Pathway: Biosynthesis of unsaturated fatty acids - Xanthomonas sp. CFBP 8443
KEGG pathway xaf01040
Organism: Xanthomonas sp. CFBP 8443 (Prokaryotes > Bacteria > other Gammaproteobacteria > Xanthomonas)
Projected from a reference pathway through KEGG orthologs, so not all of it need apply to this organism.
Only part of this genome's gene assignments is listed here.
Class: Metabolism > Lipid metabolism

[Reactions]
* Palmitoyl-CoA => Hexadecanoic acid. Palmitoyl-CoA + H2O <=> CoA + Hexadecanoic acid (R01274, EC 3.1.2.20). Catalysed by acyl-CoA thioesterase II: tesB (NUG20_06830).
* Links Stearoyl-CoA and Oleoyl-CoA. Stearoyl-CoA + NADPH + H+ + Oxygen <=> Oleoyl-CoA + NADP+ + 2 H2O (R12048, EC 1.14.19.-). Catalysed by NADPH-dependent stearoyl-CoA 9-desaturase: NUG20_18305.
